Cardiolipin Biosynthesis CL(12:0/15:1(9Z)/16:1(11Z)/27:1(11Z)) (PW007095)

Organism: Saccharomyces cerevisiae S288C
Source: YMDB

Reactions of these enzymes among the pathway's metabolites:
1. PA(12:0/15:1(9Z)) + Hydrogen Ion + Cytidine triphosphate => Pyrophosphate + CDP-DG(12:0/15:1(9Z)); enzyme: Phosphatidate cytidylyltransferase (CDS1), Phosphatidate cytidylyltransferase, mitochondrial (TAM41)
2. CDP-DG(12:0/15:1(9Z)) + Glycerol 3-phosphate => PGP(16:0/16:0) + Hydrogen Ion + Cytidine monophosphate; enzyme: CDP-diacylglycerol--glycerol-3-phosphate 3-phosphatidyltransferase (PGS1)
3. PGP(16:0/16:0) + water => phosphate + PG(16:0/16:0); enzyme: Phosphatidylglycerophosphatase GEP4, mitochondrial (GEP4)
4. PG(16:0/16:0) + CDP-DG(16:1(11Z)/27:1(11Z)) => Cytidine monophosphate + Hydrogen Ion + CL(12:0/15:1(9Z)/16:1(11Z)/27:1(11Z)); enzyme: Cardiolipin synthase (CRD1)
5. CL(12:0/15:1(9Z)/16:1(11Z)/27:1(11Z)) => 1-MLCL(0:0/16:0/16:0/16:0); enzyme: Cld1p (N1P9W4)
6. 2-MLCL(16:0/16:0/16:0/0:0) => CL(12:0/15:1(9Z)/16:1(11Z)/27:1(11Z)); enzyme: Taz1p (N1NWI7)

Proteins:
Probable 1-acyl-sn-glycerol-3-phosphate acyltransferase (SLC1, YDL052C, P33333); Glycerol-3-phosphate O-acyltransferase 1 (GPT1, YBL011W, P32784); Glycerol-3-phosphate O-acyltransferase 2 (GPT2, YKR067W, P36148); Lysophospholipid acyltransferase (ALE1, YOR175C, Q08548); CDP-diacylglycerol--glycerol-3-phosphate 3-phosphatidyltransferase (PGS1, YCL004W, P25578); Phosphatidate cytidylyltransferase (CDS1, YBR029C, P38221); Cardiolipin synthase (CRD1, YDL142C, Q07560); Lipase 5 (TGL5, YOR081C, Q12043); Lipase 4 (TGL4, YKR089C, P36165); Phosphatidylglycerophosphatase GEP4, mitochondrial (GEP4, YHR100C, P38812); Taz1p (N1NWI7); Cld1p (N1P9W4); Mitochondrial distribution and morphology protein 35 (MDM35, YKL053C-A, O60200); Mitochondrial distribution and morphology protein 10 (MDM10, YAL010C, P18409); Maintenance of mitochondrial morphology protein 1 (MMM1, YLL006W, P41800); Mitochondrial distribution and morphology protein 34 (MDM34, YGL219C, P53083); Phosphatidate cytidylyltransferase, mitochondrial (TAM41, YGR046W, P53230); Protein UPS1, mitochondrial (UPS1, YLR193C, Q05776); Lysophosphatidic acid:oleoyl-CoA acyltransferase 1 (LOA1, YPR139C, Q06508); Mitochondrial distribution and morphology protein 12 (MDM12, YOL009C, Q92328)

Metabolites:
Coenzyme A; Glycerol 3-phosphate; Pyrophosphate; LPA(16:0/0:0); Cytidine triphosphate; Palmityl-CoA; Dihydroxyacetone phosphate; Cytidine monophosphate; NADPH; NADP; hexadec-2-enoyl-CoA; palmitoyl-CoA; hydron; water; phosphate; PA(16:0/16:1(9Z)); CL(12:0/15:1(9Z)/16:1(11Z)/27:1(11Z)); 1-MLCL(0:0/16:0/16:0/16:0); 2-MLCL(16:0/16:0/16:0/0:0); CDP-DG(12:0/15:1(9Z)); CDP-DG(16:1(11Z)/27:1(11Z)); PA(12:0/15:1(9Z)); PGP(16:0/16:0); PG(16:0/16:0); Glycerone phosphate